model_r7 (LabFisUFV/lista-GEM): Reactions with no subsystem (part 3 of 6)
Organism: an organism or community that the file does not name
808 reactions and 195 genes.

- 1-acylglycerophosphocholine (16:0) + linolenoyl-CoA → phosphatidylcholine (1-16:0, 2-18:3) + coenzyme A in the mitochondrial membrane. lysoPC acyltransferase (1-16:0, 2-18:3), mitochondrial membrane, no gene assigned.
- 1-acylglycerophosphocholine (16:0) + palmitoleoyl-CoA → coenzyme A + phosphatidylcholine (1-16:0, 2-16:1) in the mitochondrial membrane. lysoPC acyltransferase (1-16:0, 2-16:1), mitochondrial membrane, no gene assigned.
- phosphatidylcholine (1-16:0, 2-18:1) + monolysocardiolipin (1-18:1, 2-18:1, 4-18:3) ⇌ cardiolipin (1-18:1, 2-18:1, 3-18:1, 4-18:3) + 1-acylglycerophosphocholine (16:0) in the mitochondrial membrane. MLCL (1-18:1, 2-18:1, 4-18:3):PC (1-16:0, 2-18:1) acyltransferase, mitochondrial membrane, encoded by ODQ74814.1.
- phosphatidylcholine (1-16:0, 2-18:1) + monolysocardiolipin (1-18:1, 2-18:2, 4-18:2) ⇌ cardiolipin (1-18:1, 2-18:2, 3-18:1, 4-18:2) + 1-acylglycerophosphocholine (16:0) in the mitochondrial membrane. MLCL (1-18:1, 2-18:2, 4-18:2):PC (1-16:0, 2-18:1) acyltransferase, mitochondrial membrane, encoded by ODQ74814.1.
- phosphatidylcholine (1-16:0, 2-18:1) + monolysocardiolipin (1-18:1, 2-18:2, 4-18:3) ⇌ cardiolipin (1-18:1, 2-18:2, 3-18:1, 4-18:3) + 1-acylglycerophosphocholine (16:0) in the mitochondrial membrane. MLCL (1-18:1, 2-18:2, 4-18:3):PC (1-16:0, 2-18:1) acyltransferase, mitochondrial membrane, encoded by ODQ74814.1.
- phosphatidylcholine (1-16:0, 2-18:1) + monolysocardiolipin (1-18:1, 2-18:3, 4-18:3) ⇌ cardiolipin (1-18:1, 2-18:3, 3-18:1, 4-18:3) + 1-acylglycerophosphocholine (16:0) in the mitochondrial membrane. MLCL (1-18:1, 2-18:3, 4-18:3):PC (1-16:0, 2-18:1) acyltransferase, mitochondrial membrane, encoded by ODQ74814.1.
- phosphatidylcholine (1-16:0, 2-18:1) + monolysocardiolipin (2-18:1, 3-16:0, 4-18:2) ⇌ cardiolipin (1-18:1, 2-18:1, 3-16:0, 4-18:2) + 1-acylglycerophosphocholine (16:0) in the mitochondrial membrane. MLCL (2-18:1, 3-16:0, 4-18:2):PC (1-16:0, 2-18:1) acyltransferase, mitochondrial membrane, encoded by ODQ74814.1.
- H2O + cardiolipin (1-18:1, 2-18:1, 3-16:0, 4-18:2) → H+ + palmitate + monolysocardiolipin (1-18:1, 2-18:1, 4-18:2) in the mitochondrial membrane. CL (1-18:1, 2-18:1, 3-16:0, 4-18:2) phospholipase (3-position), mitochondrial membrane, no gene assigned.
- phosphatidylcholine (1-16:0, 2-18:1) + monolysocardiolipin (2-18:1, 3-16:0, 4-18:3) ⇌ cardiolipin (1-18:1, 2-18:1, 3-16:0, 4-18:3) + 1-acylglycerophosphocholine (16:0) in the mitochondrial membrane. MLCL (2-18:1, 3-16:0, 4-18:3):PC (1-16:0, 2-18:1) acyltransferase, mitochondrial membrane, encoded by ODQ74814.1.
- H2O + cardiolipin (1-18:1, 2-18:1, 3-16:0, 4-18:3) → H+ + palmitate + monolysocardiolipin (1-18:1, 2-18:1, 4-18:3) in the mitochondrial membrane. CL (1-18:1, 2-18:1, 3-16:0, 4-18:3) phospholipase (3-position), mitochondrial membrane, no gene assigned.
- phosphatidylcholine (1-16:0, 2-18:1) + monolysocardiolipin (2-18:2, 3-16:0, 4-18:2) ⇌ cardiolipin (1-18:1, 2-18:2, 3-16:0, 4-18:2) + 1-acylglycerophosphocholine (16:0) in the mitochondrial membrane. MLCL (2-18:2, 3-16:0, 4-18:2):PC (1-16:0, 2-18:1) acyltransferase, mitochondrial membrane, encoded by ODQ74814.1.
- H2O + cardiolipin (1-18:1, 2-18:2, 3-16:0, 4-18:2) → H+ + palmitate + monolysocardiolipin (1-18:1, 2-18:2, 4-18:2) in the mitochondrial membrane. CL (1-18:1, 2-18:2, 3-16:0, 4-18:2) phospholipase (3-position), mitochondrial membrane, no gene assigned.
- phosphatidylcholine (1-16:0, 2-18:1) + monolysocardiolipin (2-18:2, 3-16:0, 4-18:3) ⇌ cardiolipin (1-18:1, 2-18:2, 3-16:0, 4-18:3) + 1-acylglycerophosphocholine (16:0) in the mitochondrial membrane. MLCL (2-18:2, 3-16:0, 4-18:3):PC (1-16:0, 2-18:1) acyltransferase, mitochondrial membrane, encoded by ODQ74814.1.
- H2O + cardiolipin (1-18:1, 2-18:2, 3-16:0, 4-18:3) → H+ + palmitate + monolysocardiolipin (1-18:1, 2-18:2, 4-18:3) in the mitochondrial membrane. CL (1-18:1, 2-18:2, 3-16:0, 4-18:3) phospholipase (3-position), mitochondrial membrane, no gene assigned.
- phosphatidylcholine (1-16:0, 2-18:1) + monolysocardiolipin (2-18:3, 3-16:0, 4-18:3) ⇌ cardiolipin (1-18:1, 2-18:3, 3-16:0, 4-18:3) + 1-acylglycerophosphocholine (16:0) in the mitochondrial membrane. MLCL (2-18:3, 3-16:0, 4-18:3):PC (1-16:0, 2-18:1) acyltransferase, mitochondrial membrane, encoded by ODQ74814.1.
- H2O + cardiolipin (1-18:1, 2-18:3, 3-16:0, 4-18:3) → H+ + palmitate + monolysocardiolipin (1-18:1, 2-18:3, 4-18:3) in the mitochondrial membrane. CL (1-18:1, 2-18:3, 3-16:0, 4-18:3) phospholipase (3-position), mitochondrial membrane, no gene assigned.
- phosphatidylcholine (1-16:0, 2-18:1) + monolysocardiolipin (2-18:1, 3-18:0, 4-18:1) ⇌ cardiolipin (1-18:1, 2-18:1, 3-18:0, 4-18:1) + 1-acylglycerophosphocholine (16:0) in the mitochondrial membrane. MLCL (2-18:1, 3-18:0, 4-18:1):PC (1-16:0, 2-18:1) acyltransferase, mitochondrial membrane, encoded by ODQ74814.1.
- H2O + cardiolipin (1-18:1, 2-18:1, 3-18:0, 4-18:1) → H+ + stearate + monolysocardiolipin (1-18:1, 2-18:1, 4-18:1) in the mitochondrial membrane. CL (1-18:1, 2-18:1, 3-18:0, 4-18:1) phospholipase (3-position), mitochondrial membrane, no gene assigned.
- phosphatidylcholine (1-16:0, 2-18:1) + monolysocardiolipin (2-18:1, 3-18:0, 4-18:2) ⇌ cardiolipin (1-18:1, 2-18:1, 3-18:0, 4-18:2) + 1-acylglycerophosphocholine (16:0) in the mitochondrial membrane. MLCL (2-18:1, 3-18:0, 4-18:2):PC (1-16:0, 2-18:1) acyltransferase, mitochondrial membrane, encoded by ODQ74814.1.
- H2O + cardiolipin (1-18:1, 2-18:1, 3-18:0, 4-18:2) → H+ + stearate + monolysocardiolipin (1-18:1, 2-18:1, 4-18:2) in the mitochondrial membrane. CL (1-18:1, 2-18:1, 3-18:0, 4-18:2) phospholipase (3-position), mitochondrial membrane, no gene assigned.
- phosphatidylcholine (1-16:0, 2-18:1) + monolysocardiolipin (2-18:1, 3-18:0, 4-18:3) ⇌ cardiolipin (1-18:1, 2-18:1, 3-18:0, 4-18:3) + 1-acylglycerophosphocholine (16:0) in the mitochondrial membrane. MLCL (2-18:1, 3-18:0, 4-18:3):PC (1-16:0, 2-18:1) acyltransferase, mitochondrial membrane, encoded by ODQ74814.1.
- H2O + cardiolipin (1-18:1, 2-18:1, 3-18:0, 4-18:3) → H+ + stearate + monolysocardiolipin (1-18:1, 2-18:1, 4-18:3) in the mitochondrial membrane. CL (1-18:1, 2-18:1, 3-18:0, 4-18:3) phospholipase (3-position), mitochondrial membrane, no gene assigned.
- phosphatidylcholine (1-16:0, 2-18:1) + monolysocardiolipin (2-18:2, 3-18:0, 4-18:2) ⇌ cardiolipin (1-18:1, 2-18:2, 3-18:0, 4-18:2) + 1-acylglycerophosphocholine (16:0) in the mitochondrial membrane. MLCL (2-18:2, 3-18:0, 4-18:2):PC (1-16:0, 2-18:1) acyltransferase, mitochondrial membrane, encoded by ODQ74814.1.
- H2O + cardiolipin (1-18:1, 2-18:2, 3-18:0, 4-18:2) → H+ + stearate + monolysocardiolipin (1-18:1, 2-18:2, 4-18:2) in the mitochondrial membrane. CL (1-18:1, 2-18:2, 3-18:0, 4-18:2) phospholipase (3-position), mitochondrial membrane, no gene assigned.
- phosphatidylcholine (1-16:0, 2-18:1) + monolysocardiolipin (2-18:2, 3-18:0, 4-18:3) ⇌ cardiolipin (1-18:1, 2-18:2, 3-18:0, 4-18:3) + 1-acylglycerophosphocholine (16:0) in the mitochondrial membrane. MLCL (2-18:2, 3-18:0, 4-18:3):PC (1-16:0, 2-18:1) acyltransferase, mitochondrial membrane, encoded by ODQ74814.1.
- H2O + cardiolipin (1-18:1, 2-18:2, 3-18:0, 4-18:3) → H+ + stearate + monolysocardiolipin (1-18:1, 2-18:2, 4-18:3) in the mitochondrial membrane. CL (1-18:1, 2-18:2, 3-18:0, 4-18:3) phospholipase (3-position), mitochondrial membrane, no gene assigned.
- phosphatidylcholine (1-16:0, 2-18:1) + monolysocardiolipin (2-18:3, 3-18:0, 4-18:3) ⇌ cardiolipin (1-18:1, 2-18:3, 3-18:0, 4-18:3) + 1-acylglycerophosphocholine (16:0) in the mitochondrial membrane. MLCL (2-18:3, 3-18:0, 4-18:3):PC (1-16:0, 2-18:1) acyltransferase, mitochondrial membrane, encoded by ODQ74814.1.
- H2O + cardiolipin (1-18:1, 2-18:3, 3-18:0, 4-18:3) → H+ + stearate + monolysocardiolipin (1-18:1, 2-18:3, 4-18:3) in the mitochondrial membrane. CL (1-18:1, 2-18:3, 3-18:0, 4-18:3) phospholipase (3-position), mitochondrial membrane, no gene assigned.
- phosphatidylglycerol (1-16:0, 2-18:2) + CDP-diacylglycerol (1-16:0, 2-18:1) → cardiolipin (1-16:0, 2-18:1, 3-16:0, 4-18:2) + H+ + CMP in the mitochondrial membrane. CL synthase (1-16:0, 2-18:1, 3-16:0, 4-18:2), mitochondrial membrane, encoded by ODQ76516.1.
- cardiolipin (1-16:0, 2-18:1, 3-16:0, 4-18:2) + H2O → H+ + palmitate + monolysocardiolipin (2-18:1, 3-16:0, 4-18:2) in the mitochondrial membrane. CL (1-16:0, 2-18:1, 3-16:0, 4-18:2) phospholipase (1-position), mitochondrial membrane, no gene assigned.
- phosphatidylglycerol (1-16:0, 2-18:3) + CDP-diacylglycerol (1-16:0, 2-18:1) → cardiolipin (1-16:0, 2-18:1, 3-16:0, 4-18:3) + H+ + CMP in the mitochondrial membrane. CL synthase (1-16:0, 2-18:1, 3-16:0, 4-18:3), mitochondrial membrane, encoded by ODQ76516.1.
- cardiolipin (1-16:0, 2-18:1, 3-16:0, 4-18:3) + H2O → H+ + palmitate + monolysocardiolipin (2-18:1, 3-16:0, 4-18:3) in the mitochondrial membrane. CL (1-16:0, 2-18:1, 3-16:0, 4-18:3) phospholipase (1-position), mitochondrial membrane, no gene assigned.
- phosphatidylglycerol (1-18:0, 2-18:1) + CDP-diacylglycerol (1-16:0, 2-18:1) → cardiolipin (1-16:0, 2-18:1, 3-18:0, 4-18:1) + H+ + CMP in the mitochondrial membrane. CL synthase (1-16:0, 2-18:1, 3-18:0, 4-18:1), mitochondrial membrane, encoded by ODQ76516.1.
- cardiolipin (1-16:0, 2-18:1, 3-18:0, 4-18:1) + H2O → H+ + palmitate + monolysocardiolipin (2-18:1, 3-18:0, 4-18:1) in the mitochondrial membrane. CL (1-16:0, 2-18:1, 3-18:0, 4-18:1) phospholipase (1-position), mitochondrial membrane, no gene assigned.
- phosphatidylglycerol (1-18:0, 2-18:2) + CDP-diacylglycerol (1-16:0, 2-18:1) → cardiolipin (1-16:0, 2-18:1, 3-18:0, 4-18:2) + H+ + CMP in the mitochondrial membrane. CL synthase (1-16:0, 2-18:1, 3-18:0, 4-18:2), mitochondrial membrane, encoded by ODQ76516.1.
- cardiolipin (1-16:0, 2-18:1, 3-18:0, 4-18:2) + H2O → H+ + palmitate + monolysocardiolipin (2-18:1, 3-18:0, 4-18:2) in the mitochondrial membrane. CL (1-16:0, 2-18:1, 3-18:0, 4-18:2) phospholipase (1-position), mitochondrial membrane, no gene assigned.
- phosphatidylglycerol (1-18:0, 2-18:3) + CDP-diacylglycerol (1-16:0, 2-18:1) → cardiolipin (1-16:0, 2-18:1, 3-18:0, 4-18:3) + H+ + CMP in the mitochondrial membrane. CL synthase (1-16:0, 2-18:1, 3-18:0, 4-18:3), mitochondrial membrane, encoded by ODQ76516.1.
- cardiolipin (1-16:0, 2-18:1, 3-18:0, 4-18:3) + H2O → H+ + palmitate + monolysocardiolipin (2-18:1, 3-18:0, 4-18:3) in the mitochondrial membrane. CL (1-16:0, 2-18:1, 3-18:0, 4-18:3) phospholipase (1-position), mitochondrial membrane, no gene assigned.
- CDP-diacylglycerol (1-16:0, 2-18:1) + glycerol 3-phosphate → H+ + CMP + 3-(3-sn-phosphatidyl)-sn-glycerol 1-phosphate (1-16:0, 2-18:1) in the mitochondrial membrane. phosphatidylglycerolphosphate synthase (1-16:0, 2-18:1), mitochondrial membrane, encoded by ODQ69243.1.
- H2O + 3-(3-sn-phosphatidyl)-sn-glycerol 1-phosphate (1-16:0, 2-18:1) → phosphatidylglycerol (1-16:0, 2-18:1) + phosphate in the mitochondrial membrane. PGP phosphatase (1-16:0, 2-18:1), mitochondrial membrane, encoded by ODQ75570.1.
- phosphatidylglycerol (1-16:0, 2-18:1) + H2O → H+ + glycerol 3-phosphate + diglyceride (1-16:0, 2-18:1) in the mitochondrial membrane. PG phospholipase C (1-16:0, 2-18:1), mitochondrial membrane, encoded by ODQ76184.1.
- CDP-diacylglycerol (1-16:0, 2-18:2) + glycerol 3-phosphate → H+ + CMP + 3-(3-sn-phosphatidyl)-sn-glycerol 1-phosphate (1-16:0, 2-18:2) in the mitochondrial membrane. phosphatidylglycerolphosphate synthase (1-16:0, 2-18:2), mitochondrial membrane, encoded by ODQ69243.1.
- H2O + 3-(3-sn-phosphatidyl)-sn-glycerol 1-phosphate (1-16:0, 2-18:2) → phosphatidylglycerol (1-16:0, 2-18:2) + phosphate in the mitochondrial membrane. PGP phosphatase (1-16:0, 2-18:2), mitochondrial membrane, encoded by ODQ75570.1.
- CDP-diacylglycerol (1-16:0, 2-18:2) + phosphatidylglycerol (1-16:0, 2-18:2) → cardiolipin (1-16:0, 2-18:2, 3-16:0, 4-18:2) + H+ + CMP in the mitochondrial membrane. CL synthase (1-16:0, 2-18:2, 3-16:0, 4-18:2), mitochondrial membrane, encoded by ODQ76516.1.
- cardiolipin (1-16:0, 2-18:2, 3-16:0, 4-18:2) + H2O → H+ + palmitate + monolysocardiolipin (2-18:2, 3-16:0, 4-18:2) in the mitochondrial membrane. CL (1-16:0, 2-18:2, 3-16:0, 4-18:2) phospholipase (1-position), mitochondrial membrane, no gene assigned.
- phosphatidylglycerol (1-16:0, 2-18:2) + H2O → H+ + diglyceride (1-16:0, 2-18:2) + glycerol 3-phosphate in the mitochondrial membrane. PG phospholipase C (1-16:0, 2-18:2), mitochondrial membrane, encoded by ODQ76184.1.
- CDP-diacylglycerol (1-16:0, 2-18:3) + glycerol 3-phosphate → H+ + CMP + 3-(3-sn-phosphatidyl)-sn-glycerol 1-phosphate (1-16:0, 2-18:3) in the mitochondrial membrane. phosphatidylglycerolphosphate synthase (1-16:0, 2-18:3), mitochondrial membrane, encoded by ODQ69243.1.
- H2O + 3-(3-sn-phosphatidyl)-sn-glycerol 1-phosphate (1-16:0, 2-18:3) → phosphatidylglycerol (1-16:0, 2-18:3) + phosphate in the mitochondrial membrane. PGP phosphatase (1-16:0, 2-18:3), mitochondrial membrane, encoded by ODQ75570.1.
- CDP-diacylglycerol (1-16:0, 2-18:2) + phosphatidylglycerol (1-16:0, 2-18:3) → cardiolipin (1-16:0, 2-18:2, 3-16:0, 4-18:3) + H+ + CMP in the mitochondrial membrane. CL synthase (1-16:0, 2-18:2, 3-16:0, 4-18:3), mitochondrial membrane, encoded by ODQ76516.1.
- cardiolipin (1-16:0, 2-18:2, 3-16:0, 4-18:3) + H2O → H+ + palmitate + monolysocardiolipin (2-18:2, 3-16:0, 4-18:3) in the mitochondrial membrane. CL (1-16:0, 2-18:2, 3-16:0, 4-18:3) phospholipase (1-position), mitochondrial membrane, no gene assigned.
- CDP-diacylglycerol (1-16:0, 2-18:3) + phosphatidylglycerol (1-16:0, 2-18:3) → cardiolipin (1-16:0, 2-18:3, 3-16:0, 4-18:3) + H+ + CMP in the mitochondrial membrane. CL synthase (1-16:0, 2-18:3, 3-16:0, 4-18:3), mitochondrial membrane, encoded by ODQ76516.1.
- cardiolipin (1-16:0, 2-18:3, 3-16:0, 4-18:3) + H2O → H+ + palmitate + monolysocardiolipin (2-18:3, 3-16:0, 4-18:3) in the mitochondrial membrane. CL (1-16:0, 2-18:3, 3-16:0, 4-18:3) phospholipase (1-position), mitochondrial membrane, no gene assigned.
- phosphatidylglycerol (1-16:0, 2-18:3) + H2O → H+ + diglyceride (1-16:0, 2-18:3) + glycerol 3-phosphate in the mitochondrial membrane. PG phospholipase C (1-16:0, 2-18:3), mitochondrial membrane, encoded by ODQ76184.1.
- CDP-diacylglycerol (1-18:0, 2-18:1) + glycerol 3-phosphate → H+ + CMP + 3-(3-sn-phosphatidyl)-sn-glycerol 1-phosphate (1-18:0, 2-18:1) in the mitochondrial membrane. phosphatidylglycerolphosphate synthase (1-18:0, 2-18:1), mitochondrial membrane, encoded by ODQ69243.1.
- H2O + 3-(3-sn-phosphatidyl)-sn-glycerol 1-phosphate (1-18:0, 2-18:1) → phosphatidylglycerol (1-18:0, 2-18:1) + phosphate in the mitochondrial membrane. PGP phosphatase (1-18:0, 2-18:1), mitochondrial membrane, encoded by ODQ75570.1.
- CDP-diacylglycerol (1-18:0, 2-18:1) + phosphatidylglycerol (1-18:0, 2-18:1) → cardiolipin (1-18:0, 2-18:1, 3-18:0, 4-18:1) + H+ + CMP in the mitochondrial membrane. CL synthase (1-18:0, 2-18:1, 3-18:0, 4-18:1), mitochondrial membrane, encoded by ODQ76516.1.
- cardiolipin (1-18:0, 2-18:1, 3-18:0, 4-18:1) + H2O → H+ + stearate + monolysocardiolipin (2-18:1, 3-18:0, 4-18:1) in the mitochondrial membrane. CL (1-18:0, 2-18:1, 3-18:0, 4-18:1) phospholipase (1-position), mitochondrial membrane, no gene assigned.
- phosphatidylglycerol (1-18:0, 2-18:1) + H2O → H+ + diglyceride (1-18:0, 2-18:1) + glycerol 3-phosphate in the mitochondrial membrane. PG phospholipase C (1-18:0, 2-18:1), mitochondrial membrane, encoded by ODQ76184.1.
- CDP-diacylglycerol (1-18:0, 2-18:2) + glycerol 3-phosphate → H+ + CMP + 3-(3-sn-phosphatidyl)-sn-glycerol 1-phosphate (1-18:0, 2-18:2) in the mitochondrial membrane. phosphatidylglycerolphosphate synthase (1-18:0, 2-18:2), mitochondrial membrane, encoded by ODQ69243.1.
- H2O + 3-(3-sn-phosphatidyl)-sn-glycerol 1-phosphate (1-18:0, 2-18:2) → phosphatidylglycerol (1-18:0, 2-18:2) + phosphate in the mitochondrial membrane. PGP phosphatase (1-18:0, 2-18:2), mitochondrial membrane, encoded by ODQ75570.1.
- CDP-diacylglycerol (1-16:0, 2-18:2) + phosphatidylglycerol (1-18:0, 2-18:2) → cardiolipin (1-16:0, 2-18:2, 3-18:0, 4-18:2) + H+ + CMP in the mitochondrial membrane. CL synthase (1-16:0, 2-18:2, 3-18:0, 4-18:2), mitochondrial membrane, encoded by ODQ76516.1.
- cardiolipin (1-16:0, 2-18:2, 3-18:0, 4-18:2) + H2O → H+ + palmitate + monolysocardiolipin (2-18:2, 3-18:0, 4-18:2) in the mitochondrial membrane. CL (1-16:0, 2-18:2, 3-18:0, 4-18:2) phospholipase (1-position), mitochondrial membrane, no gene assigned.
- CDP-diacylglycerol (1-18:0, 2-18:1) + phosphatidylglycerol (1-18:0, 2-18:2) → cardiolipin (1-18:0, 2-18:1, 3-18:0, 4-18:2) + H+ + CMP in the mitochondrial membrane. CL synthase (1-18:0, 2-18:1, 3-18:0, 4-18:2), mitochondrial membrane, encoded by ODQ76516.1.
- cardiolipin (1-18:0, 2-18:1, 3-18:0, 4-18:2) + H2O → H+ + stearate + monolysocardiolipin (2-18:1, 3-18:0, 4-18:2) in the mitochondrial membrane. CL (1-18:0, 2-18:1, 3-18:0, 4-18:2) phospholipase (1-position), mitochondrial membrane, no gene assigned.
- CDP-diacylglycerol (1-18:0, 2-18:2) + phosphatidylglycerol (1-18:0, 2-18:2) → cardiolipin (1-18:0, 2-18:2, 3-18:0, 4-18:2) + H+ + CMP in the mitochondrial membrane. CL synthase (1-18:0, 2-18:2, 3-18:0, 4-18:2), mitochondrial membrane, encoded by ODQ76516.1.
- cardiolipin (1-18:0, 2-18:2, 3-18:0, 4-18:2) + H2O → H+ + stearate + monolysocardiolipin (2-18:2, 3-18:0, 4-18:2) in the mitochondrial membrane. CL (1-18:0, 2-18:2, 3-18:0, 4-18:2) phospholipase (1-position), mitochondrial membrane, no gene assigned.
- phosphatidylglycerol (1-18:0, 2-18:2) + H2O → H+ + diglyceride (1-18:0, 2-18:2) + glycerol 3-phosphate in the mitochondrial membrane. PG phospholipase C (1-18:0, 2-18:2), mitochondrial membrane, encoded by ODQ76184.1.
- CDP-diacylglycerol (1-18:0, 2-18:3) + glycerol 3-phosphate → H+ + CMP + 3-(3-sn-phosphatidyl)-sn-glycerol 1-phosphate (1-18:0, 2-18:3) in the mitochondrial membrane. phosphatidylglycerolphosphate synthase (1-18:0, 2-18:3), mitochondrial membrane, encoded by ODQ69243.1.
- H2O + 3-(3-sn-phosphatidyl)-sn-glycerol 1-phosphate (1-18:0, 2-18:3) → phosphatidylglycerol (1-18:0, 2-18:3) + phosphate in the mitochondrial membrane. PGP phosphatase (1-18:0, 2-18:3), mitochondrial membrane, encoded by ODQ75570.1.
- CDP-diacylglycerol (1-16:0, 2-18:2) + phosphatidylglycerol (1-18:0, 2-18:3) → cardiolipin (1-16:0, 2-18:2, 3-18:0, 4-18:3) + H+ + CMP in the mitochondrial membrane. CL synthase (1-16:0, 2-18:2, 3-18:0, 4-18:3), mitochondrial membrane, encoded by ODQ76516.1.
- cardiolipin (1-16:0, 2-18:2, 3-18:0, 4-18:3) + H2O → H+ + palmitate + monolysocardiolipin (2-18:2, 3-18:0, 4-18:3) in the mitochondrial membrane. CL (1-16:0, 2-18:2, 3-18:0, 4-18:3) phospholipase (1-position), mitochondrial membrane, no gene assigned.
- CDP-diacylglycerol (1-16:0, 2-18:3) + phosphatidylglycerol (1-18:0, 2-18:3) → cardiolipin (1-16:0, 2-18:3, 3-18:0, 4-18:3) + H+ + CMP in the mitochondrial membrane. CL synthase (1-16:0, 2-18:3, 3-18:0, 4-18:3), mitochondrial membrane, encoded by ODQ76516.1.
- cardiolipin (1-16:0, 2-18:3, 3-18:0, 4-18:3) + H2O → H+ + palmitate + monolysocardiolipin (2-18:3, 3-18:0, 4-18:3) in the mitochondrial membrane. CL (1-16:0, 2-18:3, 3-18:0, 4-18:3) phospholipase (1-position), mitochondrial membrane, no gene assigned.
- CDP-diacylglycerol (1-18:0, 2-18:1) + phosphatidylglycerol (1-18:0, 2-18:3) → cardiolipin (1-18:0, 2-18:1, 3-18:0, 4-18:3) + H+ + CMP in the mitochondrial membrane. CL synthase (1-18:0, 2-18:1, 3-18:0, 4-18:3), mitochondrial membrane, encoded by ODQ76516.1.
- cardiolipin (1-18:0, 2-18:1, 3-18:0, 4-18:3) + H2O → H+ + stearate + monolysocardiolipin (2-18:1, 3-18:0, 4-18:3) in the mitochondrial membrane. CL (1-18:0, 2-18:1, 3-18:0, 4-18:3) phospholipase (1-position), mitochondrial membrane, no gene assigned.
- CDP-diacylglycerol (1-18:0, 2-18:2) + phosphatidylglycerol (1-18:0, 2-18:3) → cardiolipin (1-18:0, 2-18:2, 3-18:0, 4-18:3) + H+ + CMP in the mitochondrial membrane. CL synthase (1-18:0, 2-18:2, 3-18:0, 4-18:3), mitochondrial membrane, encoded by ODQ76516.1.
- cardiolipin (1-18:0, 2-18:2, 3-18:0, 4-18:3) + H2O → H+ + stearate + monolysocardiolipin (2-18:2, 3-18:0, 4-18:3) in the mitochondrial membrane. CL (1-18:0, 2-18:2, 3-18:0, 4-18:3) phospholipase (1-position), mitochondrial membrane, no gene assigned.
- CDP-diacylglycerol (1-18:0, 2-18:3) + phosphatidylglycerol (1-18:0, 2-18:3) → cardiolipin (1-18:0, 2-18:3, 3-18:0, 4-18:3) + H+ + CMP in the mitochondrial membrane. CL synthase (1-18:0, 2-18:3, 3-18:0, 4-18:3), mitochondrial membrane, encoded by ODQ76516.1.
- cardiolipin (1-18:0, 2-18:3, 3-18:0, 4-18:3) + H2O → H+ + stearate + monolysocardiolipin (2-18:3, 3-18:0, 4-18:3) in the mitochondrial membrane. CL (1-18:0, 2-18:3, 3-18:0, 4-18:3) phospholipase (1-position), mitochondrial membrane, no gene assigned.
- phosphatidylglycerol (1-18:0, 2-18:3) + H2O → H+ + diglyceride (1-18:0, 2-18:3) + glycerol 3-phosphate in the mitochondrial membrane. PG phospholipase C (1-18:0, 2-18:3), mitochondrial membrane, encoded by ODQ76184.1.
- glycerol 3-phosphate + CDP-diacylglycerol (1-16:0, 2-16:1) → H+ + CMP + 3-(3-sn-phosphatidyl)-sn-glycerol 1-phosphate (1-16:0, 2-16:1) in the mitochondrial membrane. phosphatidylglycerolphosphate synthase (1-16:0, 2-16:1), mitochondrial membrane, encoded by ODQ69243.1.
- H2O + 3-(3-sn-phosphatidyl)-sn-glycerol 1-phosphate (1-16:0, 2-16:1) → phosphate + phosphatidylglycerol (1-16:0, 2-16:1) in the mitochondrial membrane. PGP phosphatase (1-16:0, 2-16:1), mitochondrial membrane, encoded by ODQ75570.1.
- H2O + phosphatidylglycerol (1-16:0, 2-16:1) → H+ + glycerol 3-phosphate + diglyceride (1-16:0, 2-16:1) in the mitochondrial membrane. PG phospholipase C (1-16:0, 2-16:1), mitochondrial membrane, encoded by ODQ76184.1.
- glycerol 3-phosphate + CDP-diacylglycerol (1-18:0, 2-16:1) → H+ + CMP + 3-(3-sn-phosphatidyl)-sn-glycerol 1-phosphate (1-18:0, 2-16:1) in the mitochondrial membrane. phosphatidylglycerolphosphate synthase (1-18:0, 2-16:1), mitochondrial membrane, encoded by ODQ69243.1.
- H2O + 3-(3-sn-phosphatidyl)-sn-glycerol 1-phosphate (1-18:0, 2-16:1) → phosphate + phosphatidylglycerol (1-18:0, 2-16:1) in the mitochondrial membrane. PGP phosphatase (1-18:0, 2-16:1), mitochondrial membrane, encoded by ODQ75570.1.
- H2O + phosphatidylglycerol (1-18:0, 2-16:1) → H+ + glycerol 3-phosphate + diglyceride (1-18:0, 2-16:1) in the mitochondrial membrane. PG phospholipase C (1-18:0, 2-16:1), mitochondrial membrane, encoded by ODQ76184.1.
- phosphatidate (1-16:0, 2-18:2) + CTP + H+ ⇌ CDP-diacylglycerol (1-16:0, 2-18:2) + diphosphate in the mitochondrial membrane. CDP-diacylglycerol synthase (1-16:0, 2-18:2), mitochondrial membrane, encoded by ODQ69519.1.
- phosphatidate (1-16:0, 2-18:3) + CTP + H+ ⇌ CDP-diacylglycerol (1-16:0, 2-18:3) + diphosphate in the mitochondrial membrane. CDP-diacylglycerol synthase (1-16:0, 2-18:3), mitochondrial membrane, encoded by ODQ69519.1.
- phosphatidate (1-18:0, 2-18:1) + CTP + H+ ⇌ CDP-diacylglycerol (1-18:0, 2-18:1) + diphosphate in the mitochondrial membrane. CDP-diacylglycerol synthase (1-18:0, 2-18:1), mitochondrial membrane, encoded by ODQ69519.1.
- phosphatidate (1-18:0, 2-18:2) + CTP + H+ ⇌ CDP-diacylglycerol (1-18:0, 2-18:2) + diphosphate in the mitochondrial membrane. CDP-diacylglycerol synthase (1-18:0, 2-18:2), mitochondrial membrane, encoded by ODQ69519.1.
- phosphatidate (1-18:0, 2-18:3) + CTP + H+ ⇌ CDP-diacylglycerol (1-18:0, 2-18:3) + diphosphate in the mitochondrial membrane. CDP-diacylglycerol synthase (1-18:0, 2-18:3), mitochondrial membrane, encoded by ODQ69519.1.
- CTP + H+ + phosphatidate (1-16:0, 2-16:1) ⇌ diphosphate + CDP-diacylglycerol (1-16:0, 2-16:1) in the mitochondrial membrane. CDP-diacylglycerol synthase (1-16:0, 2-16:1), mitochondrial membrane, encoded by ODQ69519.1.
- CTP + H+ + phosphatidate (1-18:0, 2-16:1) ⇌ diphosphate + CDP-diacylglycerol (1-18:0, 2-16:1) in the mitochondrial membrane. CDP-diacylglycerol synthase (1-18:0, 2-16:1), mitochondrial membrane, encoded by ODQ69519.1.
- ATP + coenzyme A + palmitate ⇌ AMP + diphosphate + palmitoyl-CoA in the peroxisome. fatty-acid--CoA ligase (palmitate), peroxisome, encoded by ODQ72423.1.
- ATP + coenzyme A + stearate ⇌ AMP + diphosphate + stearoyl-CoA in the peroxisome. fatty-acid--CoA ligase (stearate), peroxisome, encoded by ODQ72423.1.
- ATP + coenzyme A + oleate ⇌ AMP + diphosphate + oleoyl-CoA in the peroxisome. fatty-acid--CoA ligase (oleate), peroxisome, encoded by ODQ72423.1.
- linoleate + ATP + coenzyme A ⇌ linoleoyl-CoA + AMP + diphosphate in the peroxisome. fatty-acid--CoA ligase (linoleate), peroxisome, encoded by ODQ72423.1.
- linolenate + ATP + coenzyme A ⇌ linolenoyl-CoA + AMP + diphosphate in the peroxisome. fatty-acid--CoA ligase (linolenate), peroxisome, encoded by ODQ72423.1.
- H2O + 1-acyl-sn-glycerol 3-phosphate (16:0) → phosphate + 1-monoglyceride (16:0) in the vacuolar membrane. lysoPA phosphatase (16:0), vacuolar membrane, encoded by ODQ75214.1.
- H2O + 1-acyl-sn-glycerol 3-phosphate (18:0) → phosphate + 1-monoglyceride (18:0) in the vacuolar membrane. lysoPA phosphatase (18:0), vacuolar membrane, encoded by ODQ75214.1.
- oleoyl-CoA + 1-acylglycerophosphocholine (18:0) → phosphatidylcholine (1-18:0, 2-18:1) + coenzyme A in the mitochondrial membrane. lysoPC acyltransferase (1-18:0, 2-18:1), mitochondrial membrane, no gene assigned.
- 1-acylglycerophosphocholine (18:0) + linoleoyl-CoA → phosphatidylcholine (1-18:0, 2-18:2) + coenzyme A in the mitochondrial membrane. lysoPC acyltransferase (1-18:0, 2-18:2), mitochondrial membrane, no gene assigned.
- 1-acylglycerophosphocholine (18:0) + linolenoyl-CoA → phosphatidylcholine (1-18:0, 2-18:3) + coenzyme A in the mitochondrial membrane. lysoPC acyltransferase (1-18:0, 2-18:3), mitochondrial membrane, no gene assigned.
- 1-acylglycerophosphocholine (18:0) + palmitoleoyl-CoA → coenzyme A + phosphatidylcholine (1-18:0, 2-16:1) in the mitochondrial membrane. lysoPC acyltransferase (1-18:0, 2-16:1), mitochondrial membrane, no gene assigned.
- H2O + phosphatidylcholine (1-16:0, 2-18:1) → H+ + oleate + 1-acylglycerophosphocholine (16:0) in the cell envelope. PC phospholipase B (1-16:0, 2-18:1), cell envelope, encoded by ODQ74378.1.
- H2O + 1-acylglycerophosphocholine (16:0) → H+ + sn-glycero-3-phosphocholine + palmitate in the cell envelope. LPC phospholipase B (16:0), cell envelope, encoded by ODQ74378.1.
- phosphatidylcholine (1-16:0, 2-18:2) + H2O → H+ + linoleate + 1-acylglycerophosphocholine (16:0) in the cell envelope. PC phospholipase B (1-16:0, 2-18:2), cell envelope, encoded by ODQ74378.1.
- phosphatidylcholine (1-16:0, 2-18:3) + H2O → H+ + linolenate + 1-acylglycerophosphocholine (16:0) in the cell envelope. PC phospholipase B (1-16:0, 2-18:3), cell envelope, encoded by ODQ74378.1.
- H2O + phosphatidylcholine (1-18:0, 2-18:1) → H+ + oleate + 1-acylglycerophosphocholine (18:0) in the cell envelope. PC phospholipase B (1-18:0, 2-18:1), cell envelope, encoded by ODQ74378.1.
- H2O + 1-acylglycerophosphocholine (18:0) → H+ + sn-glycero-3-phosphocholine + stearate in the cell envelope. LPC phospholipase B (18:0), cell envelope, encoded by ODQ74378.1.
- phosphatidylcholine (1-18:0, 2-18:2) + H2O → H+ + linoleate + 1-acylglycerophosphocholine (18:0) in the cell envelope. PC phospholipase B (1-18:0, 2-18:2), cell envelope, encoded by ODQ74378.1.
- phosphatidylcholine (1-18:0, 2-18:3) + H2O → H+ + linolenate + 1-acylglycerophosphocholine (18:0) in the cell envelope. PC phospholipase B (1-18:0, 2-18:3), cell envelope, encoded by ODQ74378.1.
- H2O + phosphatidylcholine (1-16:0, 2-16:1) → H+ + palmitoleate + 1-acylglycerophosphocholine (16:0) in the cell envelope. PC phospholipase B (1-16:0, 2-16:1), cell envelope, encoded by ODQ74378.1.
- H2O + phosphatidylcholine (1-18:0, 2-16:1) → H+ + palmitoleate + 1-acylglycerophosphocholine (18:0) in the cell envelope. PC phospholipase B (1-18:0, 2-16:1), cell envelope, encoded by ODQ74378.1.
- H2O + phosphatidylcholine (1-16:0, 2-18:1) → choline + H+ + phosphatidate (1-16:0, 2-18:1) in the cell envelope. PC phospholipase D (1-16:0, 2-18:1), cell envelope, encoded by ODQ74770.1.
- phosphatidylcholine (1-16:0, 2-18:2) + H2O → phosphatidate (1-16:0, 2-18:2) + choline + H+ in the cell envelope. PC phospholipase D (1-16:0, 2-18:2), cell envelope, encoded by ODQ74770.1.
- phosphatidylcholine (1-16:0, 2-18:3) + H2O → phosphatidate (1-16:0, 2-18:3) + choline + H+ in the cell envelope. PC phospholipase D (1-16:0, 2-18:3), cell envelope, encoded by ODQ74770.1.
- H2O + phosphatidylcholine (1-18:0, 2-18:1) → choline + H+ + phosphatidate (1-18:0, 2-18:1) in the cell envelope. PC phospholipase D (1-18:0, 2-18:1), cell envelope, encoded by ODQ74770.1.
- phosphatidylcholine (1-18:0, 2-18:2) + H2O → phosphatidate (1-18:0, 2-18:2) + choline + H+ in the cell envelope. PC phospholipase D (1-18:0, 2-18:2), cell envelope, encoded by ODQ74770.1.
- phosphatidylcholine (1-18:0, 2-18:3) + H2O → phosphatidate (1-18:0, 2-18:3) + choline + H+ in the cell envelope. PC phospholipase D (1-18:0, 2-18:3), cell envelope, encoded by ODQ74770.1.
- H2O + phosphatidylcholine (1-16:0, 2-16:1) → choline + H+ + phosphatidate (1-16:0, 2-16:1) in the cell envelope. PC phospholipase D (1-16:0, 2-16:1), cell envelope, encoded by ODQ74770.1.
- H2O + phosphatidylcholine (1-18:0, 2-16:1) → choline + H+ + phosphatidate (1-18:0, 2-16:1) in the cell envelope. PC phospholipase D (1-18:0, 2-16:1), cell envelope, encoded by ODQ74770.1.
- H2O + phosphatidylethanolamine (1-16:0, 2-18:1) → H+ + oleate + 1-acylglycerophosphoethanolamine (16:0) in the cell envelope. PE phospholipase B (1-16:0, 2-18:1), cell envelope, encoded by ODQ74378.1.
- H2O + 1-acylglycerophosphoethanolamine (16:0) → H+ + palmitate + sn-glycero-3-phosphoethanolamine in the cell envelope. LPE phospholipase B (16:0), cell envelope, encoded by ODQ74378.1.
- H2O + phosphatidylethanolamine (1-16:0, 2-18:2) → H+ + linoleate + 1-acylglycerophosphoethanolamine (16:0) in the cell envelope. PE phospholipase B (1-16:0, 2-18:2), cell envelope, encoded by ODQ74378.1.
- H2O + phosphatidylethanolamine (1-16:0, 2-18:3) → H+ + linolenate + 1-acylglycerophosphoethanolamine (16:0) in the cell envelope. PE phospholipase B (1-16:0, 2-18:3), cell envelope, encoded by ODQ74378.1.
- H2O + phosphatidylethanolamine (1-18:0, 2-18:1) → H+ + oleate + 1-acylglycerophosphoethanolamine (18:0) in the cell envelope. PE phospholipase B (1-18:0, 2-18:1), cell envelope, encoded by ODQ74378.1.
- H2O + 1-acylglycerophosphoethanolamine (18:0) → H+ + stearate + sn-glycero-3-phosphoethanolamine in the cell envelope. LPE phospholipase B (18:0), cell envelope, encoded by ODQ74378.1.
- H2O + phosphatidylethanolamine (1-18:0, 2-18:2) → H+ + linoleate + 1-acylglycerophosphoethanolamine (18:0) in the cell envelope. PE phospholipase B (1-18:0, 2-18:2), cell envelope, encoded by ODQ74378.1.
- H2O + phosphatidylethanolamine (1-18:0, 2-18:3) → H+ + linolenate + 1-acylglycerophosphoethanolamine (18:0) in the cell envelope. PE phospholipase B (1-18:0, 2-18:3), cell envelope, encoded by ODQ74378.1.
- H2O + phosphatidylethanolamine (1-16:0, 2-16:1) → H+ + palmitoleate + 1-acylglycerophosphoethanolamine (16:0) in the cell envelope. PE phospholipase B (1-16:0, 2-16:1), cell envelope, encoded by ODQ74378.1.
- H2O + phosphatidylethanolamine (1-18:0, 2-16:1) → H+ + palmitoleate + 1-acylglycerophosphoethanolamine (18:0) in the cell envelope. PE phospholipase B (1-18:0, 2-16:1), cell envelope, encoded by ODQ74378.1.
- ATP + 1-phosphatidyl-1D-myo-inositol (1-16:0, 2-18:1) → H+ + 1-phosphatidyl-1D-myo-inositol 3-phosphate (1-16:0, 2-18:1) + ADP in the vacuolar membrane. phosphatidylinositol 3-kinase (1-16:0, 2-18:1), vacuolar membrane, encoded by ODQ70540.1 and ODQ70199.1.
- 1-phosphatidyl-1D-myo-inositol 3-phosphate (1-16:0, 2-18:1) + ATP → H+ + 1-phosphatidyl-1D-myo-inositol 3,5-bisphosphate (1-16:0, 2-18:1) + ADP in the vacuolar membrane. PI 3-P 5-kinase (1-16:0, 2-18:1), vacuolar membrane, encoded by ODQ73775.1.
- H2O + 1-phosphatidyl-1D-myo-inositol 3,5-bisphosphate (1-16:0, 2-18:1) → phosphate + 1-phosphatidyl-1D-myo-inositol 3-phosphate (1-16:0, 2-18:1) in the vacuolar membrane. PI 3,5-P2 phosphatase (1-16:0, 2-18:1), vacuolar membrane, encoded by ODQ70104.1.